One subsystem of Path2Models BMID000000140311, a genome-scale metabolic model of Methanothermus fervidus (strain ATCC 43054 / DSM 2088 / JCM 10308 / V24 S): 6 reactions and 7 genes.
The model assigns no subsystems; reactions are grouped by the KEGG pathway of their KEGG reaction, so a group may be only a fragment of its pathway. Arrows are two-way because the pipeline did not curate directions.

1. UDP-N-acetylmuramoyl-L-alanyl-D-glutamate:(L)-meso-2,6-diaminoheptanedioate gamma-ligase (ADP-forming), EC 6.3.2.13
   H(+) + UDP-N-acetylmuramoyl-L-alanyl-D-gamma-glutamyl-meso-2,6-diaminoheptanedioate(4-) + ADP + phosphate ⇌ ATP + meso-2,6-diaminopimelic acid dizwitterion + UDP-N-acetylmuramoyl-L-alanyl-D-glutamate(4-)  (intracellular)
   Genes: MFER_RS03870

2. UDP-N-acetylmuramoyl-L-alanine:D-glutamate ligase(ADP-forming), EC 6.3.2.9
   H(+) + ADP + phosphate + UDP-N-acetylmuramoyl-L-alanyl-D-glutamate(4-) ⇌ UDP-N-acetylmuramoyl-L-alaninate(3-) + ATP + D-glutamate  (intracellular)
   Genes: MFER_RS01700 or MFER_RS01715

3. UDP-N-acetyl-D-glucosamine:N-acetyl-alpha-D-muramyl(oyl-L-Ala-gamma-D-Glu-L-Lys-D-Ala-D-Ala)-diphosphoundecaprenol 4-beta-N-acetylglucosaminlytransferase, EC 2.4.1.227
   H(+) + undecaprenyldiphosphonato-N-acetyl-(N-acetylglucosaminyl)muramoyl-L-alanyl-gamma-D-glutamyl-L-lysyl-D-alanyl-D-alanine + UDP ⇌ undecaprenyldiphosphonato-N-acetylmuramoyl-L-alanyl-D-gamma-glutamyl-L-lysyl-D-alanyl-D-alanine + UDP-N-acetyl-alpha-D-glucosamine(2-)  (intracellular)
   Genes: MFER_RS00345

4. UDPMurAc(oyl-L-Ala-D-gamma-Glu-L-Lys-D-Ala-D-Ala):undecaprenyl-phosphate phospho-N-acetylmuramoyl-pentapeptide-transferase, EC 2.7.8.13
   undecaprenyldiphosphonato-N-acetylmuramoyl-L-alanyl-D-gamma-glutamyl-L-lysyl-D-alanyl-D-alanine + UMP(2-) ⇌ UDP-N-acetyl-alpha-D-muramoyl-L-alanyl-gamma-D-glutamyl-L-lysyl-D-alanyl-D-alanine + ditrans,octacis-undecaprenyl phosphate  (intracellular)
   Genes: MFER_RS03865

5. UDP-N-acetylmuramoyl-L-alanyl-gamma-D-glutamyl-meso-2,6-diaminopimeloyl-D-alanyl-D-alanine:undecaprenyl-phosphate phospho-N-acetylmuramoyl-pentapeptide-transferase, EC 2.7.8.13
   UDP-N-acetylmuramoyl-L-alanyl-D-glutamyl-6-carboxy-L-lysyl-D-alanyl-D-alanine + ditrans,octacis-undecaprenyl phosphate ⇌ N-acetylmuramoyl-L-alanyl-D-glutamyl-meso-2,6-diaminopimelyl-D-alanyl-D-alanine-diphosphoundecaprenol + UMP(2-)  (intracellular)
   Genes: MetaCyc_GC24_790_MONOMER

6. undecaprenyl-diphosphate phosphohydrolase, EC 3.6.1.27
   H2O + Undecaprenyl diphosphate ⇌ H(+) + ditrans,octacis-undecaprenyl phosphate + phosphate  (intracellular)
   Genes: MetaCyc_GC24_20_MONOMER

Genes: MFER_RS03870, MFER_RS01700, MFER_RS01715, MFER_RS03865, MFER_RS00345, MetaCyc_GC24_790_MONOMER, MetaCyc_GC24_20_MONOMER

Subsystem: Peptidoglycan biosynthesis